Purine catabolism in Enterococcus faecalis B3196
Subsystem of AGORA2 Enterococcus faecalis B3196, a genome-scale metabolic model of Enterococcus faecalis B3196, version 2.01. It holds 12 reactions and 12 genes.

- 5-amino-1-(5-phospho-D-ribosyl)imidazole-4-carboxylate + H+ -> 5-amino-1-(5-phospho-D-ribosyl)imidazole + CO2 in the cytosol. 5aizc decarboxylase (EC 4.1.1.21), encoded by (SOY_RS12065 and (SOY_RS12060 or SOY_RS14570)) or (SOY_RS14570 or SOY_RS12060) or SOY_RS12065. MetaNetX MNXR81638.
- Adenosine + H2O + H+ -> Inosine + Ammonium in the cytosol. Adenosine Deaminase (EC 3.5.4.4), encoded by SOY_RS04915. Rhea 24411; KEGG R01560; MetaNetX MNXR95432.
- Inosine + phosphate <-> Hypoxanthine + alpha-D-Ribose 1-phosphate in the cytosol. Purine-Nucleoside Phosphorylase (Inosine) (EC 2.4.2.1, 2.4.2.15), encoded by SOY_RS04975 or SOY_RS04980. Rhea 27649; KEGG R01863; MetaNetX MNXR103347.
- Deoxyinosine + phosphate <-> 2-Deoxy-D-ribose 1-phosphate + Hypoxanthine in the cytosol. Purine-Nucleoside Phosphorylase (Deoxyinosine) (EC 2.4.2.1, 2.4.2.4), encoded by SOY_RS04975 or SOY_RS04980. Rhea 27753; KEGG R02748; MetaNetX MNXR103348.
- 2-deoxyadenosine + phosphate <-> 2-Deoxy-D-ribose 1-phosphate + Adenine in the cytosol. Purine-Nucleoside Phosphorylase (Deoxyadenosine) (EC 2.4.2.1), encoded by SOY_RS04975 or SOY_RS04980. Rhea 27745; KEGG R02557; MetaNetX MNXR103344.
- Deoxyguanosine + phosphate <-> 2-Deoxy-D-ribose 1-phosphate + Guanine in the cytosol. Purine-Nucleoside Phosphorylase (Deoxyguanosine) (EC 2.4.2.1, 2.4.2.4), encoded by SOY_RS04975 or SOY_RS04980. Rhea 27741; KEGG R01969; MetaNetX MNXR103346.
- Guanosine + phosphate <-> Guanine + alpha-D-Ribose 1-phosphate in the cytosol. Purine-Nucleoside Phosphorylase (Guanosine) (EC 2.4.2.1, 2.4.2.15), encoded by SOY_RS04975 or SOY_RS04980. Rhea 13236; KEGG R02147; MetaNetX MNXR103345.
- Adenosine + H2O -> Adenine + D-ribose in the cytosol. adenosine hydrolase (EC 3.2.2.8), encoded by SOY_RS12685. MetaNetX MNXR68287.
- Allantoin + H2O -> allantoate + H+ in the cytosol. allantoinase (EC 3.5.2.5), encoded by SOY_RS17870. MetaNetX MNXR81659.
- H2O + IMP -> Inosine + phosphate in the cytosol. 5-Nucleotidase (IMP) (EC 3.1.3.5, 3.1.3.99), encoded by SOY_RS04595. Rhea 27721; KEGG R01126; MetaNetX MNXR102030.
- 5-Phospho-alpha-D-ribose 1-diphosphate + Xanthine -> Diphosphate + Xanthosine 5-phosphate in the cytosol. xanthine phosphoribosyltransferase (EC 2.4.2.22, 2.4.2.8), encoded by SOY_RS05335 or SOY_RS14585. KEGG R02142; MetaNetX MNXR105243.
- H2O + NAD+ + Xanthine -> H+ + NADH + Urate in the cytosol. Xanthine:NAD+ Oxidoreductase (EC 1.17.1.4), encoded by SOY_RS15380 and unknown gene and SOY_RS15380. MetaNetX MNXR5348.

Genes: SOY_RS12065, SOY_RS12060, SOY_RS14570, SOY_RS04915, SOY_RS12685, SOY_RS17870, SOY_RS04595, SOY_RS04975, SOY_RS04980, SOY_RS05335, SOY_RS14585, SOY_RS15380